Path2Models BMID000000142372: Pyrimidine metabolism
Organism: Staphylococcus aureus 08BA02176
64 reactions and 45 genes.
The model assigns no subsystems; reactions are grouped by the KEGG pathway of their KEGG reaction, so a group may be only a fragment of its pathway. Arrows are two-way because the pipeline did not curate directions.

1. ATP:UMP phosphotransferase (MNXR56029_i), EC 2.7.4.14, 2.7.4.22, 2.7.4.25, 2.7.4.4
   UDP + ADP <=> ATP + UMP(2-)  (intracellular)
   Genes: C248_1291 or C248_1518

2. UMP:diphosphate phospho-alpha-D-ribosyltransferase (MNXR56037_i), EC 2.4.2.9
   uracil + 5-phosphoribosyl diphosphate <=> diphosphate(3-) + UMP(2-)  (intracellular)
   Genes: C248_1227 or C248_2126

3. Orotidine-5'-phosphate:diphosphate phospho-alpha-D-ribosyl-transferase (MNXR55810_i), EC 2.4.2.10
   orotate + 5-phosphoribosyl diphosphate <=> diphosphate(3-) + orotidine 5'-phosphate(3-)  (intracellular)
   Genes: C248_1234

4. orotidine-5'-phosphate carboxy-lyase (UMP-forming) (MNXR3967_i), EC 4.1.1.23
   H(+) + orotidine 5'-phosphate(3-) <=> CO(2) + UMP(2-)  (intracellular)
   Genes: C248_1233

5. ATP:uridine 5'-phosphotransferase (MNXR5306_i), EC 2.7.1.48
   H(+) + ADP + UMP(2-) <=> uridine + ATP  (intracellular)
   Genes: C248_1653

6. UTP:uridine 5'-phosphotransferase (MNXR59210_i), EC 2.7.1.48
   2 H(+) + UDP + UMP(2-) <=> UTP (3-) + uridine  (intracellular)
   Genes: C248_1653

7. GTP:uridine 5'-phosphotransferase (MNXR56043_i), EC 2.7.1.48
   H(+) + uridine + GTP <=> H(+) + GDP(2-) + UMP(2-)  (intracellular)
   Genes: C248_1653

8. GTP:cytidine 5'-phosphotransferase (MNXR55181_i), EC 2.7.1.-, 2.7.1.48
   H(+) + cytidine + GTP <=> H(+) + GDP(2-) + CMP  (intracellular)
   Genes: C248_1653

9. ITP:uridine 5'-phosphotransferase (MNXR56044_i), EC 2.7.1.48
   2 H(+) + UMP(2-) + IDP <=> uridine + ITP(3-)  (intracellular)
   Genes: C248_1653

10. ITP:cytidine 5'-phosphotransferase (MNXR59209_i), EC 2.7.1.48
   2 H(+) + CMP + IDP <=> cytidine + ITP(3-)  (intracellular)
   Genes: C248_1653

11. ATP:cytidine 5'-phosphotransferase (MNXR1376_i), EC 2.7.1.-, 2.7.1.48, 2.7.1.76
   H(+) + CMP + ADP <=> ATP + cytidine  (intracellular)
   Genes: C248_1653

12. UTP:cytidine 5'-phosphotransferase (MNXR59163_i), EC 2.7.1.48
   2 H(+) + UDP + CMP <=> UTP (3-) + cytidine  (intracellular)
   Genes: C248_1653

13. dATP:cytidine 5'-phosphotransferase (MNXR59265_i), EC 2.7.1.48
   H(+) + CMP + dADP <=> dATP + cytidine  (intracellular)
   Genes: C248_1653

14. dGTP:cytidine 5'-phosphotransferase (MNXR59318_i), EC 2.7.1.48
   2 H(+) + CMP + dGDP <=> cytidine + dGTP(3-)  (intracellular)
   Genes: C248_1653

15. dTTP:cytidine 5'-phosphotransferase (MNXR59319_i), EC 2.7.1.48
   2 H(+) + dTDP + CMP <=> cytidine + dTTP(3-)  (intracellular)
   Genes: C248_1653

16. dCTP:cytidine 5'-phosphotransferase (MNXR59359_i), EC 2.7.1.48
   2 H(+) + CMP + dCDP <=> cytidine + dCTP(3-)  (intracellular)
   Genes: C248_1653

17. dUTP:cytidine 5'-phosphotransferase (MNXR59360_i), EC 2.7.1.48
   2 H(+) + CMP + dUDP <=> cytidine + dUTP(3-)  (intracellular)
   Genes: C248_1653

18. Cytidine aminohydrolase (MNXR1374_i), EC 3.5.4.5
   H(+) + H2O + cytidine <=> NH4(+) + uridine  (intracellular)
   Genes: C248_1611

19. UTP:ammonia ligase (ADP-forming) (MNXR1317_i), EC 6.3.4.2
   2 H(+) + CTP(3-) + ADP + phosphate <=> UTP (3-) + NH4(+) + ATP  (intracellular)
   Genes: C248_2141

20. dCMP aminohydrolase (MNXR1461_i), EC 3.5.4.12, 3.5.4.14
   H(+) + H2O + dCMP(2-) <=> NH4(+) + dUMP  (intracellular)
   Genes: C248_1631

21. dUTP nucleotidohydrolase (MNXR1816_i), EC 3.6.1.19, 3.6.1.23
   H2O + dUTP(3-) <=> H(+) + diphosphate(3-) + dUMP  (intracellular)
   Genes: C248_0337 or C248_1180

22. ATP:dUMP phosphotransferase (MNXR56041_i), EC 2.7.4.14, 2.7.4.22, 2.7.4.25, 2.7.4.4, 2.7.4.9, 2.7.4.-
   dUDP + ADP <=> dUMP + ATP  (intracellular)
   Genes: C248_0536

23. ATP:deoxyuridine 5'-phosphotransferase (MNXR1812_i), EC 2.7.1.21, 2.7.1.76
   H(+) + dUMP + ADP <=> ATP + 2'-deoxyuridine  (intracellular)
   Genes: C248_2133

24. Deoxycytidine aminohydrolase (MNXR1478_i), EC 3.5.4.14, 3.5.4.5
   H(+) + H2O + 2'-deoxycytidine <=> NH4(+) + 2'-deoxyuridine  (intracellular)
   Genes: C248_1611

25. deoxyuridine:orthophosphate 2-deoxy-D-ribosyltransferase (MNXR1813_i), EC 2.4.2.1, 2.4.2.2, 2.4.2.23, 2.4.2.4
   2'-deoxyuridine + phosphate <=> uracil + 2-deoxy-alpha-D-ribose 1-phosphate(2-)  (intracellular)
   Genes: C248_0125 or C248_2154

26. uracil hydro-lyase (adding D-ribose 5-phosphate;pseudouridine-5'-phosphate-forming) (MNXR56054_i), EC 3.2.-.-, 4.2.1.70
   H2O + pseudouridine 5'-phosphate(2-) <=> uracil + D-ribose 5-phosphate  (intracellular)
   Genes: C248_0301

27. 5,10-Methylenetetrahydrofolate:dUMP C-methyltransferase (MNXR5095_i), EC 2.1.1.45
   (6R)-5,10-methylenetetrahydrofolate + dUMP <=> dTMP + dihydrofolate(2-)  (intracellular)
   Genes: C248_1467

28. ATP:dTMP phosphotransferase (MNXR55303_i), EC 2.7.4.12, 2.7.4.9
   dTDP + ADP <=> dTMP + ATP  (intracellular)
   Genes: C248_0536

29. ATP:thymidine 5'-phosphotransferase (MNXR5091_i), EC 2.7.1.21
   H(+) + dTMP + ADP <=> ATP + thymidine  (intracellular)
   Genes: C248_2133

30. UTP:RNA uridylyltransferase (MNXR59158_i), EC 2.7.7.48, 2.7.7.52, 2.7.7.6
   diphosphate(3-) + A 3'-phosphopolynucleotide <=> UTP (3-) + A 3'-phosphopolynucleotide  (intracellular)
   Genes: C248_0617 or C248_0618 or C248_1240 or C248_2142 or C248_2260

31. polyribonucleotide:phosphate uridylyltransferase (MNXR59153_i), EC 2.7.7.8
   UDP + A 3'-phosphopolynucleotide <=> A 3'-phosphopolynucleotide + phosphate  (intracellular)
   Genes: C248_1307

32. CTP:RNA cytidylyltransferase (DNA-directed) (MNXR59157_i), EC 2.7.7.48, 2.7.7.6
   A 3'-phosphopolynucleotide + CTP(3-) <=> diphosphate(3-) + A 3'-phosphopolynucleotide  (intracellular)
   Genes: C248_0617 or C248_0618 or C248_1240 or C248_2142 or C248_2260

33. polyribonucleotide:phosphate cytidylyltransferase (MNXR59155_i), EC 2.7.7.8
   CDP + A 3'-phosphopolynucleotide <=> A 3'-phosphopolynucleotide + phosphate  (intracellular)
   Genes: C248_1307

34. Deoxycytidine triphosphate:DNA deoxynucleotidyltransferase (DNA-directed) (MNXR14584_i), EC 2.7.7.7
   diphosphate(3-) + DNA <=> dCTP(3-) + DNA  (intracellular)
   Genes: C248_0002 or C248_0529 or C248_0538 or C248_1297 or C248_1629 or C248_1732 or C248_1744 or C248_1968

35. dCTP:uridine 5'-phosphotransferase (MNXR59354_i), EC 2.7.1.48
   2 H(+) + dCDP + UMP(2-) <=> uridine + dCTP(3-)  (intracellular)
   Genes: C248_1653

36. 2'-Deoxyuridine 5'-triphosphate:oxydized-thioredoxin 2'-oxidoreductase (MNXR4649_i), EC 1.17.4.2
   thioredoxin + CTP(3-) <=> thioredoxin disulfide + H2O + dCTP(3-)  (intracellular)
   Genes: C248_2679

37. ATP:dCDP phosphotransferase (MNXR55764_i), EC 2.7.4.6
   H(+) + ATP + dCDP <=> dCTP(3-) + ADP  (intracellular)
   Genes: C248_1508

38. 2'-Deoxyuridine 5'-diphosphate:oxidized-thioredoxin 2'-oxidoreductase (MNXR55892_i), EC 1.17.4.1
   thioredoxin + UDP <=> thioredoxin disulfide + H2O + dUDP  (intracellular)
   Genes: C248_0818 or C248_0819

39. dUTP:uridine 5'-phosphotransferase (MNXR59355_i), EC 2.7.1.48
   2 H(+) + dUDP + UMP(2-) <=> uridine + dUTP(3-)  (intracellular)
   Genes: C248_1653

40. 2'-Deoxyuridine 5'-triphosphate:oxydized-thioredoxin 2'-oxidoreductase (MNXR4651_i), EC 1.17.4.2
   thioredoxin disulfide + H2O + dUTP(3-) <=> UTP (3-) + thioredoxin  (intracellular)
   Genes: C248_2679

41. NADPH:oxidized-thioredoxin oxidoreductase (MNXR5117_i), EC 1.6.4.5, 1.8.1.9
   H(+) + thioredoxin disulfide + NADPH <=> thioredoxin + NADP(+)  (intracellular)
   Genes: C248_0851 or C248_2419

42. 2'-Deoxycytidine diphosphate:oxidized-thioredoxin 2'-oxidoreductase (MNXR55890_i), EC 1.17.4.1
   thioredoxin + CDP <=> thioredoxin disulfide + H2O + dCDP  (intracellular)
   Genes: C248_0818 or C248_0819

43. ATP:dCMP phosphotransferase (MNXR55188_i), EC 2.7.4.14, 2.7.4.25, 2.7.4.-
   dCDP + ADP <=> dCMP(2-) + ATP  (intracellular)
   Genes: C248_1518

44. ATP:deoxycitidine 5'-phosphotransferase (MNXR1459_i), EC 2.7.1.145, 2.7.1.21, 2.7.1.74, 2.7.1.76
   H(+) + dCMP(2-) + ADP <=> ATP + 2'-deoxycytidine  (intracellular)
   Genes: C248_0631

45. dCDP nucleotidohydrolase (MNXR55753_i), EC 3.6.1.12, 3.6.1.15, 3.6.1.19, 3.6.1.6, 3.6.1.9
   H2O + dCDP <=> H(+) + dCMP(2-) + phosphate  (intracellular)
   Genes: C248_1518

46. ATP:UDP phosphotransferase (MNXR55759_i), EC 2.7.4.6
   H(+) + UDP + ATP <=> UTP (3-) + ADP  (intracellular)
   Genes: C248_1508

47. UTP:L-glutamine amido-ligase (ADP-forming) (MNXR32700_i), EC 6.3.4.2
   2 H(+) + CTP(3-) + ADP + L-glutamate + phosphate <=> UTP (3-) + H2O + ATP + L-glutamine zwitterion  (intracellular)
   Genes: C248_2141

48. hydrogen-carbonate:L-glutamine amido-ligase (ADP-forming, carbamate-phosphorylating) (MNXR33037_i), EC 6.3.5.5
   H2O + 2 ATP + L-glutamine zwitterion + bicarbonate <=> 2 H(+) + carbamoyl phosphate(2-) + 2 ADP + L-glutamate + phosphate  (intracellular)
   Genes: C248_1231 or C248_1232

49. carbamoyl-phosphate:L-aspartate carbamoyltransferase (MNXR856_i), EC 2.1.3.2
   H(+) + N-carbamoyl-L-aspartate(2-) + phosphate <=> carbamoyl phosphate(2-) + L-aspartate(1-)  (intracellular)
   Genes: C248_1229

50. Uridine triphosphate pyrophosphohydrolase (MNXR3903_i), EC 3.1.3.31, 3.1.4.1, 3.6.1.19, 3.6.1.23, 3.6.1.8, 3.6.1.9
   H(+) + diphosphate(3-) + UMP(2-) <=> UTP (3-) + H2O  (intracellular)
   Genes: C248_1180

51. ATP:dUDP phosphotransferase (MNXR55763_i), EC 2.7.4.6
   H(+) + ATP + dUDP <=> dUTP(3-) + ADP  (intracellular)
   Genes: C248_1508

52. dATP:uridine 5'-phosphotransferase (MNXR59266_i), EC 2.7.1.48
   H(+) + dADP + UMP(2-) <=> dATP + uridine  (intracellular)
   Genes: C248_1653

53. dGTP:uridine 5'-phosphotransferase (MNXR59295_i), EC 2.7.1.48
   2 H(+) + dGDP + UMP(2-) <=> uridine + dGTP(3-)  (intracellular)
   Genes: C248_1653

54. dTTP:uridine 5'-phosphotransferase (MNXR59320_i), EC 2.7.1.48
   2 H(+) + dTDP + UMP(2-) <=> uridine + dTTP(3-)  (intracellular)
   Genes: C248_1653

55. deoxythymidine triphosphate:DNA deoxynucleotidyltransferase (DNA-directed) (MNXR14585_i), EC 2.7.7.7
   diphosphate(3-) + DNA <=> dTTP(3-) + DNA  (intracellular)
   Genes: C248_0002 or C248_0529 or C248_0538 or C248_1297 or C248_1629 or C248_1732 or C248_1744 or C248_1968

56. ATP:dTDP phosphotransferase (MNXR55761_i), EC 2.7.4.6
   H(+) + dTDP + ATP <=> dTTP(3-) + ADP  (intracellular)
   Genes: C248_1508

57. Cytidine:orthophosphate alpha-D-ribosyltransferase (MNXR4547_i), EC 2.4.2.2
   cytidine + phosphate <=> alpha-D-ribose 1-phosphate(2-) + cytosine  (intracellular)
   Genes: C248_2152

58. Cytidine ribohydrolase (MNXR57736_i), EC 3.2.2.1, 3.2.2.3, 3.2.2.8
   H2O + cytidine <=> beta-D-ribose + cytosine  (intracellular)
   Genes: C248_2152

59. (S)-dihydroorotate:fumarate oxidoreductase (MNXR9364_i), EC 1.3.98.1
   orotate + succinate(2-) <=> (S)-dihydroorotate + fumarate(2-)  (intracellular)
   Genes: C248_2650

60. (S)-dihydroorotate amidohydrolase (MNXR1576_i), EC 3.5.2.3
   H2O + (S)-dihydroorotate <=> H(+) + N-carbamoyl-L-aspartate(2-)  (intracellular)
   Genes: C248_1230

61. (S)-dihydroorotate:quinone oxidoreductase (MNXR59294_i), EC 1.3.5.2
   orotate + a quinol <=> a quinone + (S)-dihydroorotate  (intracellular)
   Genes: C248_2650

62. (S)-dihydroorotate:NAD+ oxidoreductase (MNXR5700_i), EC 1.3.1.14, 1.3.3.2, 1.3.99.11
   H(+) + NADH(2-) + orotate <=> (S)-dihydroorotate + NAD(+)  (intracellular)
   Genes: C248_2650

63. ATP:CDP phosphotransferase (MNXR55760_i), EC 2.7.4.3, 2.7.4.6
   H(+) + CDP + ATP <=> CTP(3-) + ADP  (intracellular)
   Genes: C248_1508

64. ATP:CMP phosphotransferase (MNXR55182_i), EC 2.7.4.14, 2.7.4.25, 2.7.4.3
   CDP + ADP <=> ATP + CMP  (intracellular)
   Genes: C248_1518

Genes: C248_0818, C248_0819, C248_1291, C248_1518, C248_1231, C248_1232, C248_1229, C248_1230, C248_2650, C248_1234, C248_1307, C248_0617, C248_0618, C248_1240, C248_2142, C248_2260, C248_1508, C248_2141, C248_1227, C248_2126, C248_1653, C248_1611, C248_2152, C248_0851, C248_2419, C248_2679, C248_0002, C248_0529, C248_0538, C248_1297, C248_1629, C248_1732, C248_1744, C248_1968, C248_0631, C248_1631, C248_0337, C248_1180, C248_0536, C248_2133, C248_0125, C248_2154, C248_1467, C248_1233, C248_0301